A KEGG organism pathway
Organism: Staphylococcus agnetis (Prokaryotes > Bacteria > Bacilli > Staphylococcus)
Genes are placed on KEGG's reference pathway by orthology. The organism may not use every step.

Reaction sequence 1:
1. Nitrate => Nitrite. Nitrite + Acceptor + H2O <=> Nitrate + Reduced acceptor (R00798, EC 1.7.99.-). Catalysed by nitrate reductase / nitrite oxidoreductase, alpha subunit: EP23_07670; nitrate reductase / nitrite oxidoreductase, beta subunit: narH (EP23_07665); nitrate reductase gamma subunit: narI (EP23_07655). Alternatively: Nitrate + Hydroquinone <=> Nitrite + Quinone + H2O (R09497, EC 1.7.5.1). Catalysed by nitrate reductase / nitrite oxidoreductase, alpha subunit: EP23_07670; nitrate reductase / nitrite oxidoreductase, beta subunit: narH; nitrate reductase gamma subunit: narI.
2. Nitrite => Ammonia. Ammonia + 3 NAD+ + 2 H2O <=> Nitrite + 3 NADH + 3 H+ (R00787, EC 1.7.1.4). Catalysed by nitrite reductase [NAD(P)H] small subunit: nirD (EP23_07685); nitrite reductase [NAD(P)H] large subunit: EP23_07690.

Further reactions:
  Nitric oxide => Nitrous oxide. 2 Nitric oxide + 2 Ferrocytochrome c + 2 H+ <=> Nitrous oxide + 2 Ferricytochrome c + H2O (R00294, EC 1.7.2.5). Catalysed by nitric oxide reductase subunit B: EP23_07875.

This pathway is Nitrogen cycle - Staphylococcus agnetis.
KEGG pathway sagq01310
Class: Pathway map
